Pyrimidine metabolism in Laribacter hongkongensis HLHK9
Subsystem of KBase model GCF_000021025.1, a genome-scale metabolic model of Laribacter hongkongensis HLHK9. It holds 30 reactions and 31 genes.
The model file names no subsystems; reactions are grouped by the subsystem or pathway that their identifiers have in BiGG, VMH, KEGG or MetaCyc, so a group may be only a fragment of its pathway.

1. ATP:CMP phosphotransferase, EC 2.7.4.14, 2.7.4.25
   ATP + CMP + H+ ⇌ ADP + CDP  (cytosol)
   Genes: LHK_RS04130

2. 2'-Deoxycytidine diphosphate:oxidized-thioredoxin 2'-oxidoreductase, EC 1.17.4.1
   CDP + trdrd → H2O + dCDP + trdox  (cytosol)
   Genes: LHK_RS08205 or LHK_RS08215

3. ATP:dCDP phosphotransferase, EC 2.7.4.6
   ATP + dCDP ⇌ ADP + dCTP  (cytosol)
   Genes: LHK_RS03240

4. dCTP aminohydrolase, EC 3.5.4.13
   H2O + H+ + dCTP → NH3 + dUTP  (cytosol)
   Genes: LHK_RS13050

5. ATP:dUDP phosphotransferase, EC 2.7.4.6
   ATP + dUDP ⇌ ADP + dUTP  (cytosol)
   Genes: LHK_RS03240

6. dUTP nucleotidohydrolase, EC 3.6.1.19, 3.6.1.23
   H2O + dUTP → PPi + 2 H+ + dUMP  (cytosol)
   Genes: LHK_RS08680

7. 2'-Deoxyuridine 5'-monophosphate phosphohydrolase, EC 3.1.3.5
   H2O + dUMP → Phosphate + Deoxyuridine  (cytosol)
   Genes: LHK_RS01700

8. deoxyuridine:orthophosphate 2-deoxy-D-ribosyltransferase, EC 2.4.2.1, 2.4.2.23, 2.4.2.3
   Phosphate + Deoxyuridine ⇌ Uracil + deoxyribose-1-phosphate  (cytosol)
   Genes: LHK_RS11170

9. uracil hydro-lyase (adding D-ribose 5-phosphate;pseudouridine-5'-phosphate-forming), EC 3.2.-.-, 4.2.1.70
   Uracil + ribose-5-phosphate → H2O + Pseudouridine 5'-phosphate  (cytosol)
   Genes: (LHK_RS14675 and LHK_RS05805 and LHK_RS08750) or (LHK_RS01765 and LHK_RS10085 and LHK_RS00320 and LHK_RS05040 and LHK_RS09785 and LHK_RS15435)

10. UMP:diphosphate phospho-alpha-D-ribosyltransferase, EC 2.4.2.9
   Uracil + PRPP → PPi + H+ + UMP  (cytosol)
   Genes: LHK_RS02360

11. ATP:UMP phosphotransferase, EC 2.7.4.14, 2.7.4.22, 2.7.4.4
   ATP + H+ + UMP → ADP + UDP  (cytosol)

12. 5,10-Methylenetetrahydrofolate:dUMP C-methyltransferase, EC 2.1.1.45
   5-10-Methylenetetrahydrofolate + dUMP → dTMP + Dihydrofolate  (cytosol)
   Genes: LHK_RS03700

13. ATP:dTMP phosphotransferase, EC 2.7.4.12, 2.7.4.13, 2.7.4.9
   ATP + H+ + dTMP ⇌ ADP + dTDP  (cytosol)
   Genes: LHK_RS12295

14. ATP:dTDP phosphotransferase, EC 2.7.4.6
   ATP + dTDP ⇌ ADP + TTP  (cytosol)
   Genes: LHK_RS03240

15. ATP:dCMP phosphotransferase, EC 2.7.4.14, 2.7.4.25
   ATP + H+ + dCMP ⇌ ADP + dCDP  (cytosol)
   Genes: LHK_RS04130

16. NADPH:oxidized-thioredoxin oxidoreductase, EC 1.6.4.5, 1.8.1.9
   NADPH + H+ + trdox ⇌ NADP + trdrd  (cytosol)
   Genes: LHK_RS10470 and LHK_RS06795

17. 2'-Deoxyuridine 5'-triphosphate:oxydized-thioredoxin 2'-oxidoreductase, EC 1.17.4.2
   CTP + trdrd → H2O + dCTP + trdox  (cytosol)
   Genes: LHK_RS10250

18. 2'-Deoxyuridine 5'-triphosphate:oxydized-thioredoxin 2'-oxidoreductase, EC 1.17.4.2
   UTP + trdrd → H2O + dUTP + trdox  (cytosol)
   Genes: LHK_RS10250

19. 2'-Deoxyuridine 5'-diphosphate:oxidized-thioredoxin 2'-oxidoreductase, EC 1.17.4.1
   UDP + trdrd → H2O + dUDP + trdox  (cytosol)
   Genes: LHK_RS08205 or LHK_RS08215

20. ATP:CDP phosphotransferase, EC 2.7.4.6
   ATP + CDP ⇌ ADP + CTP  (cytosol)
   Genes: LHK_RS03240

21. UTP:ammonia ligase(ADP-forming), EC 6.3.4.2
   ATP + NH3 + UTP ⇌ ADP + Phosphate + CTP + 2 H+  (cytosol)
   Genes: LHK_RS02575

22. CTP aminohydrolase, EC 3.5.4.13
   H2O + CTP + H+ → NH3 + UTP  (cytosol)
   Genes: LHK_RS13050

23. UTP:L-glutamine amido-ligase (ADP-forming), EC 6.3.4.2
   H2O + ATP + L-Glutamine + UTP → ADP + Phosphate + L-Glutamate + CTP + 2 H+  (cytosol)
   Genes: LHK_RS02575

24. ATP:UDP phosphotransferase, EC 2.7.4.6
   ATP + UDP ⇌ ADP + UTP  (cytosol)
   Genes: LHK_RS03240

25. Orotidine-5'-phosphate:diphosphate phospho-alpha-D-ribosyl-transferase, EC 2.4.2.10
   PRPP + Orotate → PPi + H+ + Orotidylic acid  (cytosol)
   Genes: LHK_RS14765

26. orotidine-5'-phosphate carboxy-lyase (UMP-forming), EC 4.1.1.23
   H+ + Orotidylic acid → CO2 + UMP  (cytosol)
   Genes: LHK_RS04155

27. (S)-Dihydroorotate amidohydrolase, EC 3.5.2.3
   H2O + S-Dihydroorotate ⇌ H+ + N-Carbamoyl-L-aspartate  (cytosol)
   Genes: LHK_RS14365

28. ITP:cytidine 5'-phosphotransferase, EC 2.7.1.48
   ITP + Cytidine ⇌ CMP + H+ + IDP  (cytosol)
   Genes: LHK_RS04130

29. hydrogen-carbonate:L-glutamine amido-ligase (ADP-forming, carbamate-phosphorylating), EC 6.3.5.5
   H2O + 2 ATP + L-Glutamine + H2CO3 → 2 ADP + Phosphate + L-Glutamate + 2 H+ + Carbamoylphosphate  (cytosol)
   Genes: LHK_RS13290 and LHK_RS13300

30. Carbamoyl-phosphate:L-aspartate carbamoyltransferase, EC 2.1.3.2
   L-Aspartate + Carbamoylphosphate → Phosphate + H+ + N-Carbamoyl-L-aspartate  (cytosol)
   Genes: LHK_RS00050 or LHK_RS00045